AGORA2 Escherichia coli O104 H4 str 11 04080: Thiamine metabolism
Organism: Escherichia coli O104 H4 str 11 04080
15 reactions and 23 genes.

reaction | equation | compartment | EC | gene rule | PMID
AHMMPS: 4-amino-5-hydroxymethyl-2-methylpyrimidine synthetase | 5-amino-1-(5-phospho-D-ribosyl)imidazole + H2O → 4-Amino-5-hydroxymethyl-2-methylpyrimidine + glycolaldehyde + 0.5 O2 + phosphate | cytosol | - | BAE59_RS10400 | -
HMPK1: hydroxymethylpyrimidine kinase (ATP) | 4-Amino-5-hydroxymethyl-2-methylpyrimidine + ATP → 4-Amino-2-methyl-5-phosphomethylpyrimidine + ADP + H+ | cytosol | 2.7.1.49 | BAE59_RS24540 | -
PMPK: phosphomethylpyrimidine kinase | 4-Amino-2-methyl-5-phosphomethylpyrimidine + ATP → 2-Methyl-4-amino-5-hydroxymethylpyrimidine diphosphate + ADP | cytosol | 2.7.4.7 | 1240776.3.4906_18.peg | -
TMPPP: thiamine-phosphate diphosphorylase | 2-Methyl-4-amino-5-hydroxymethylpyrimidine diphosphate + 4-Methyl-5-(2-phosphoethyl)-thiazole + H+ → Diphosphate + Thiamin monophosphate | cytosol | 2.5.1.3 | BAE59_RS10395 | -
THMP: Thiamin Phosphatase | H2O + Thiamin monophosphate → phosphate + Thiamin | cytosol | 3.1.3.1, 3.1.3.100, 3.1.3.2 | WP_001299673.1 | -
TMK: thiamine kinase | ATP + Thiamin → ADP + H+ + Thiamin monophosphate | cytosol | 2.7.1.89 | WP_001116554.1 or BAE59_RS00735 | -
TMPK: thiamine-phosphate kinase | ATP + Thiamin monophosphate → ADP + Thiamine diphosphate | cytosol | 2.7.4.16 | BAE59_RS15100 or WP_000742107.1 | -
TMPPP_1: Thiamine-phosphate diphosphorylase | 2-Methyl-4-amino-5-hydroxymethylpyrimidine diphosphate + 4-Methyl-5-[2-(phosphonooxy)ethyl]-1,3-thiazole-2-carboxylate + 2 H+ ⇌ CO2 + Diphosphate + Thiamin monophosphate | cytosol | - | 1240776.3.2088_5.peg | -
TMN: thiaminase | H2O + Thiamin → 4-Amino-5-hydroxymethyl-2-methylpyrimidine + 4-Methyl-5-(2-hydroxyethyl)-thiazole + H+ | cytosol | 3.5.99.2 | WP_000766907.1 or BAE59_RS16320 or WP_001237072.1 | -
HETZK: hydroxyethylthiazole kinase | 4-Methyl-5-(2-hydroxyethyl)-thiazole + ATP → 4-Methyl-5-(2-phosphoethyl)-thiazole + ADP + H+ | cytosol | 2.7.1.50 | BAE59_RS24545 or WP_001195605.1 | -
AMPMS2: 4-amino-2-methyl-5-phosphomethylpyrimidine synthetase | 5-amino-1-(5-phospho-D-ribosyl)imidazole + H2O + NAD+ → 4-Amino-2-methyl-5-phosphomethylpyrimidine + 2 Formate + 3 H+ + NADH | cytosol | - | - | -
AMPMS3: 4-amino-2-methyl-5-phosphomethylpyrimidine synthetase | 5-amino-1-(5-phospho-D-ribosyl)imidazole + S-Adenosyl-L-methionine → 4-Amino-2-methyl-5-phosphomethylpyrimidine + carbon monoxide + 5-Deoxyadenosine + Formate + 2 H+ + L-methionine | cytosol | - | 1240776.3.2089_16.peg | -
THII: tRNA uracil 4-sulfurtransferase | Adenylyl-[ThiS protein] + S-sulfanylcysteine-[IscS protein] + NADPH ⇌ AMP + HS-[IscS protein] + NADP+ + Thiocarboxy-[ThiS protein] | cytosol | - | 1240776.3.3056_21.peg | -
DXYTST: Thiazole synthase | 1-deoxy-D-xylulose 5-phosphate + Iminoglycine + Thiocarboxy-[ThiS protein] ⇌ 2-[(2R,5Z)-2-Carboxy-4-methylthiazol-5(2H)-ylidene]ethyl phosphate + 2 H2O + H+ + [ThiS protein] | cytosol | - | 1240776.3.2085.peg | -
THZPSN: thiazole phosphate synthesis | ATP + L-cysteine + 1-deoxy-D-xylulose 5-phosphate + L-tyrosine → 4-Hydroxy-benzyl alcohol + 4-Methyl-5-(2-phosphoethyl)-thiazole + L-alanine + AMP + CO2 + H2O + H+ + Diphosphate | cytosol | - | BAE59_RS10380 and (BAE59_RS10385 or WP_001166230.1) and WP_000144575.1 and unknown gene and BAE59_RS10390 and unknown gene | -

Genes: BAE59_RS10400, 1240776.3.2089_16.peg, 1240776.3.2085.peg, BAE59_RS24545, WP_001195605.1, BAE59_RS24540, 1240776.3.4906_18.peg, 1240776.3.3056_21.peg, WP_001299673.1, BAE59_RS10380, BAE59_RS10385, WP_001166230.1, WP_000144575.1, BAE59_RS10390, WP_001116554.1, BAE59_RS00735, WP_000766907.1, BAE59_RS16320, WP_001237072.1, BAE59_RS15100, WP_000742107.1, BAE59_RS10395, 1240776.3.2088_5.peg